# Biosynthesis of various plant secondary metabolites - Streptomyces sp. JH002
KEGG pathway strj00999
Organism: Streptomyces sp. JH002 (Prokaryotes > Bacteria > Actinomycetota > Streptomyces)
Projected from a reference pathway through KEGG orthologs, so not all of it need apply to this organism.
Class: Metabolism > Biosynthesis of other secondary metabolites

[Reactions]
L-Methionine => S-Adenosyl-L-methionine. Orthophosphate + Diphosphate + S-Adenosyl-L-methionine <=> ATP + L-Methionine + H2O (R00177, EC 2.5.1.6). Catalysed by S-adenosylmethionine synthetase: metK (H7827_27105).
cis-beta-D-Glucosyl-2-hydroxycinnamate => cis-2-Hydroxycinnamate. cis-beta-D-Glucosyl-2-hydroxycinnamate + H2O <=> cis-2-Hydroxycinnamate + D-Glucose (R04998, EC 3.2.1.21). Catalysed by beta-glucosidase: H7827_05745, H7827_07145; beta-glucosidase: H7827_02270, H7827_08155.
3-Dehydroshikimate => 3,5-Dehydroshikimate. 3-Dehydroshikimate + NADP+ <=> 3,5-Dehydroshikimate + NADPH + H+ (R12885, EC 1.1.1.25). Catalysed by shikimate dehydrogenase: H7827_28330.
